A KEGG organism pathway
Organism: Nostoc sp. CENA543 (Prokaryotes > Bacteria > Cyanobacteriota > Nostoc) (part 1 of 7)
The steps and any description are KEGG's general ones. This genome's genes are matched to them by orthology.

[Reaction sequence 1]
Step 1: Acetyl-[acyl-carrier protein] + Malonyl-[acyl-carrier protein] <=> Acetoacetyl-[acp]. Acetyl-[acyl-carrier protein] + Malonyl-[acyl-carrier protein] <=> Acetoacetyl-[acp] + CO2 + Acyl-carrier protein (R04355, EC 2.3.1.179). Catalysed by 3-oxoacyl-[acyl-carrier-protein] synthase II: CLI64_18510, fabF (CLI64_25910).
Step 2: Acetoacetyl-[acp] <=> (3R)-3-Hydroxybutanoyl-[acyl-carrier protein]. (3R)-3-Hydroxybutanoyl-[acyl-carrier protein] + NADP+ <=> Acetoacetyl-[acp] + NADPH + H+ (R04533, EC 1.1.1.100). Catalysed by 3-oxoacyl-[acyl-carrier protein] reductase: CLI64_05090, fabG (CLI64_05640), CLI64_09695, CLI64_17270.
Step 3: (3R)-3-Hydroxybutanoyl-[acyl-carrier protein] <=> But-2-enoyl-[acyl-carrier protein]. (3R)-3-Hydroxybutanoyl-[acyl-carrier protein] <=> But-2-enoyl-[acyl-carrier protein] + H2O (R04428, EC 4.2.1.59). Catalysed by 3-hydroxyacyl-[acyl-carrier-protein] dehydratase: fabZ (CLI64_23420).
Step 4: But-2-enoyl-[acyl-carrier protein] <=> Butyryl-[acp]. Butyryl-[acp] + NAD+ <=> But-2-enoyl-[acyl-carrier protein] + NADH + H+ (R04429, EC 1.3.1.9). Catalysed by enoyl-[acyl-carrier protein] reductase I: CLI64_18575. Alternatively: Butyryl-[acp] + NADP+ <=> But-2-enoyl-[acyl-carrier protein] + NADPH + H+ (R04430, EC 1.3.1.10). Catalysed by enoyl-[acyl-carrier protein] reductase I: CLI64_18575.
Step 5: Butyryl-[acp] + Malonyl-[acyl-carrier protein] <=> 3-Oxohexanoyl-[acp]. Butyryl-[acp] + Malonyl-[acyl-carrier protein] <=> 3-Oxohexanoyl-[acp] + CO2 + Acyl-carrier protein (R04952, EC 2.3.1.179). Catalysed by 3-oxoacyl-[acyl-carrier-protein] synthase II: CLI64_18510, fabF.
Step 6: 3-Oxohexanoyl-[acp] <=> (3R)-3-Hydroxyhexanoyl-[acyl-carrier protein]. (3R)-3-Hydroxyhexanoyl-[acyl-carrier protein] + NADP+ <=> 3-Oxohexanoyl-[acp] + NADPH + H+ (R04953, EC 1.1.1.100). Catalysed by 3-oxoacyl-[acyl-carrier protein] reductase: CLI64_05090, fabG, CLI64_09695, CLI64_17270.
Step 7: (3R)-3-Hydroxyhexanoyl-[acyl-carrier protein] <=> trans-Hex-2-enoyl-[acp]. (3R)-3-Hydroxyhexanoyl-[acyl-carrier protein] <=> trans-Hex-2-enoyl-[acp] + H2O (R04954, EC 4.2.1.59). Catalysed by 3-hydroxyacyl-[acyl-carrier-protein] dehydratase: fabZ.
Step 8: trans-Hex-2-enoyl-[acp] <=> Hexanoyl-[acp]. Hexanoyl-[acp] + NAD+ <=> trans-Hex-2-enoyl-[acp] + NADH + H+ (R04955, EC 1.3.1.9). Catalysed by enoyl-[acyl-carrier protein] reductase I: CLI64_18575. Alternatively: Hexanoyl-[acp] + NADP+ <=> trans-Hex-2-enoyl-[acp] + NADPH + H+ (R04956, EC 1.3.1.10). Catalysed by enoyl-[acyl-carrier protein] reductase I: CLI64_18575.
Step 9: Hexanoyl-[acp] + Malonyl-[acyl-carrier protein] <=> 3-Oxooctanoyl-[acp]. Hexanoyl-[acp] + Malonyl-[acyl-carrier protein] <=> 3-Oxooctanoyl-[acp] + CO2 + Acyl-carrier protein (R04957, EC 2.3.1.179). Catalysed by 3-oxoacyl-[acyl-carrier-protein] synthase II: CLI64_18510, fabF.
Step 10: 3-Oxooctanoyl-[acp] <=> (3R)-3-Hydroxyoctanoyl-[acyl-carrier protein]. (3R)-3-Hydroxyoctanoyl-[acyl-carrier protein] + NADP+ <=> 3-Oxooctanoyl-[acp] + NADPH + H+ (R04536, EC 1.1.1.100). Catalysed by 3-oxoacyl-[acyl-carrier protein] reductase: CLI64_05090, fabG, CLI64_09695, CLI64_17270.
Step 11: (3R)-3-Hydroxyoctanoyl-[acyl-carrier protein] <=> trans-Oct-2-enoyl-[acp]. (3R)-3-Hydroxyoctanoyl-[acyl-carrier protein] <=> trans-Oct-2-enoyl-[acp] + H2O (R04537, EC 4.2.1.59). Catalysed by 3-hydroxyacyl-[acyl-carrier-protein] dehydratase: fabZ.
Step 12: trans-Oct-2-enoyl-[acp] <=> Octanoyl-[acp]. Octanoyl-[acp] + NAD+ <=> trans-Oct-2-enoyl-[acp] + NADH + H+ (R04958, EC 1.3.1.9). Catalysed by enoyl-[acyl-carrier protein] reductase I: CLI64_18575. Alternatively: Octanoyl-[acp] + NADP+ <=> trans-Oct-2-enoyl-[acp] + NADPH + H+ (R04959, EC 1.3.1.10). Catalysed by enoyl-[acyl-carrier protein] reductase I: CLI64_18575.
Step 13: Octanoyl-[acp] + Malonyl-[acyl-carrier protein] <=> 3-Oxodecanoyl-[acp]. Octanoyl-[acp] + Malonyl-[acyl-carrier protein] <=> 3-Oxodecanoyl-[acp] + CO2 + Acyl-carrier protein (R04960, EC 2.3.1.179). Catalysed by 3-oxoacyl-[acyl-carrier-protein] synthase II: CLI64_18510, fabF.
Step 14: 3-Oxodecanoyl-[acp] <=> (3R)-3-Hydroxydecanoyl-[acyl-carrier protein]. (3R)-3-Hydroxydecanoyl-[acyl-carrier protein] + NADP+ <=> 3-Oxodecanoyl-[acp] + NADPH (R04534, EC 1.1.1.100). Catalysed by 3-oxoacyl-[acyl-carrier protein] reductase: CLI64_05090, fabG, CLI64_09695, CLI64_17270.
Step 15: (3R)-3-Hydroxydecanoyl-[acyl-carrier protein] <=> trans-Dec-2-enoyl-[acp]. (3R)-3-Hydroxydecanoyl-[acyl-carrier protein] <=> trans-Dec-2-enoyl-[acp] + H2O (R04535, EC 4.2.1.59). Catalysed by 3-hydroxyacyl-[acyl-carrier-protein] dehydratase: fabZ.
Step 16: trans-Dec-2-enoyl-[acp] <=> Decanoyl-[acp]. Decanoyl-[acp] + NAD+ <=> trans-Dec-2-enoyl-[acp] + NADH + H+ (R04961, EC 1.3.1.9). Catalysed by enoyl-[acyl-carrier protein] reductase I: CLI64_18575. Alternatively: Decanoyl-[acp] + NADP+ <=> trans-Dec-2-enoyl-[acp] + NADPH + H+ (R04962, EC 1.3.1.10). Catalysed by enoyl-[acyl-carrier protein] reductase I: CLI64_18575.
Step 17: Decanoyl-[acp] + Malonyl-[acyl-carrier protein] <=> 3-Oxododecanoyl-[acp]. Decanoyl-[acp] + Malonyl-[acyl-carrier protein] <=> 3-Oxododecanoyl-[acp] + CO2 + Acyl-carrier protein (R04963, EC 2.3.1.179). Catalysed by 3-oxoacyl-[acyl-carrier-protein] synthase II: CLI64_18510, fabF.
Step 18: 3-Oxododecanoyl-[acp] <=> (3R)-3-Hydroxydodecanoyl-[acyl-carrier protein]. (3R)-3-Hydroxydodecanoyl-[acyl-carrier protein] + NADP+ <=> 3-Oxododecanoyl-[acp] + NADPH + H+ (R04964, EC 1.1.1.100). Catalysed by 3-oxoacyl-[acyl-carrier protein] reductase: CLI64_05090, fabG, CLI64_09695, CLI64_17270.
Step 19: (3R)-3-Hydroxydodecanoyl-[acyl-carrier protein] <=> trans-Dodec-2-enoyl-[acp]. (3R)-3-Hydroxydodecanoyl-[acyl-carrier protein] <=> trans-Dodec-2-enoyl-[acp] + H2O (R04965, EC 4.2.1.59). Catalysed by 3-hydroxyacyl-[acyl-carrier-protein] dehydratase: fabZ.
Step 20: trans-Dodec-2-enoyl-[acp] <=> Dodecanoyl-[acyl-carrier protein]. Dodecanoyl-[acyl-carrier protein] + NAD+ <=> trans-Dodec-2-enoyl-[acp] + NADH + H+ (R04724, EC 1.3.1.9). Catalysed by enoyl-[acyl-carrier protein] reductase I: CLI64_18575. Alternatively: Dodecanoyl-[acyl-carrier protein] + NADP+ <=> trans-Dodec-2-enoyl-[acp] + NADPH + H+ (R04725, EC 1.3.1.10). Catalysed by enoyl-[acyl-carrier protein] reductase I: CLI64_18575.
Step 21: Dodecanoyl-[acyl-carrier protein] + Malonyl-[acyl-carrier protein] <=> 3-Oxotetradecanoyl-[acp]. Dodecanoyl-[acyl-carrier protein] + Malonyl-[acyl-carrier protein] <=> 3-Oxotetradecanoyl-[acp] + CO2 + Acyl-carrier protein (R04726, EC 2.3.1.179). Catalysed by 3-oxoacyl-[acyl-carrier-protein] synthase II: CLI64_18510, fabF.
Step 22: 3-Oxotetradecanoyl-[acp] <=> (3R)-3-Hydroxytetradecanoyl-[acyl-carrier protein]. (3R)-3-Hydroxytetradecanoyl-[acyl-carrier protein] + NADP+ <=> 3-Oxotetradecanoyl-[acp] + NADPH + H+ (R04566, EC 1.1.1.100). Catalysed by 3-oxoacyl-[acyl-carrier protein] reductase: CLI64_05090, fabG, CLI64_09695, CLI64_17270.
Step 23: (3R)-3-Hydroxytetradecanoyl-[acyl-carrier protein] <=> trans-Tetradec-2-enoyl-[acp]. (3R)-3-Hydroxytetradecanoyl-[acyl-carrier protein] <=> trans-Tetradec-2-enoyl-[acp] + H2O (R04568, EC 4.2.1.59). Catalysed by 3-hydroxyacyl-[acyl-carrier-protein] dehydratase: fabZ.
Step 24: trans-Tetradec-2-enoyl-[acp] <=> Tetradecanoyl-[acp]. Tetradecanoyl-[acp] + NAD+ <=> trans-Tetradec-2-enoyl-[acp] + NADH + H+ (R04966, EC 1.3.1.9). Catalysed by enoyl-[acyl-carrier protein] reductase I: CLI64_18575. Alternatively: Tetradecanoyl-[acp] + NADP+ <=> trans-Tetradec-2-enoyl-[acp] + NADPH + H+ (R04967, EC 1.3.1.10). Catalysed by enoyl-[acyl-carrier protein] reductase I: CLI64_18575.
Step 25: Tetradecanoyl-[acp] + Malonyl-[acyl-carrier protein] <=> 3-Oxohexadecanoyl-[acp]. Tetradecanoyl-[acp] + Malonyl-[acyl-carrier protein] <=> 3-Oxohexadecanoyl-[acp] + CO2 + Acyl-carrier protein (R04968, EC 2.3.1.179). Catalysed by 3-oxoacyl-[acyl-carrier-protein] synthase II: CLI64_18510, fabF.
Step 26: 3-Oxohexadecanoyl-[acp] <=> (3R)-3-Hydroxypalmitoyl-[acyl-carrier protein]. (3R)-3-Hydroxypalmitoyl-[acyl-carrier protein] + NADP+ <=> 3-Oxohexadecanoyl-[acp] + NADPH + H+ (R04543, EC 1.1.1.100). Catalysed by 3-oxoacyl-[acyl-carrier protein] reductase: CLI64_05090, fabG, CLI64_09695, CLI64_17270.
Step 27: (3R)-3-Hydroxypalmitoyl-[acyl-carrier protein] <=> trans-Hexadec-2-enoyl-[acp]. (3R)-3-Hydroxypalmitoyl-[acyl-carrier protein] <=> trans-Hexadec-2-enoyl-[acp] + H2O (R04544, EC 4.2.1.59). Catalysed by 3-hydroxyacyl-[acyl-carrier-protein] dehydratase: fabZ.
Step 28: trans-Hexadec-2-enoyl-[acp] <=> Hexadecanoyl-[acp]. Hexadecanoyl-[acp] + NAD+ <=> trans-Hexadec-2-enoyl-[acp] + NADH + H+ (R04969, EC 1.3.1.9). Catalysed by enoyl-[acyl-carrier protein] reductase I: CLI64_18575. Alternatively: Hexadecanoyl-[acp] + NADP+ <=> trans-Hexadec-2-enoyl-[acp] + NADPH + H+ (R04970, EC 1.3.1.10). Catalysed by enoyl-[acyl-carrier protein] reductase I: CLI64_18575.

[Reaction sequence 2]
Step 1: CO2 + D-Ribulose 1,5-bisphosphate <=> 3-Phospho-D-glycerate. D-Ribulose 1,5-bisphosphate + CO2 + H2O <=> 2 3-Phospho-D-glycerate (R00024, EC 4.1.1.39). Catalysed by ribulose-bisphosphate carboxylase large chain: rbcL (CLI64_22560); ribulose-bisphosphate carboxylase small chain: CLI64_22550.
Step 2: 3-Phospho-D-glycerate <=> 3-Phospho-D-glyceroyl phosphate. ATP + 3-Phospho-D-glycerate <=> ADP + 3-Phospho-D-glyceroyl phosphate (R01512, EC 2.7.2.3). Catalysed by phosphoglycerate kinase: pgk (CLI64_23855).
Step 3: 3-Phospho-D-glyceroyl phosphate <=> D-Glyceraldehyde 3-phosphate. D-Glyceraldehyde 3-phosphate + Orthophosphate + NAD+ <=> 3-Phospho-D-glyceroyl phosphate + NADH + H+ (R01061, EC 1.2.1.12, 1.2.1.59). Catalysed by glyceraldehyde 3-phosphate dehydrogenase (phosphorylating): gap (CLI64_28415); glyceraldehyde-3-phosphate dehydrogenase (NAD(P)+) (phosphorylating): gap (CLI64_04785). Alternatively: D-Glyceraldehyde 3-phosphate + Orthophosphate + NADP+ <=> 3-Phospho-D-glyceroyl phosphate + NADPH + H+ (R01063, EC 1.2.1.59). Catalysed by glyceraldehyde-3-phosphate dehydrogenase (NAD(P)+) (phosphorylating): gap.
Step 4: D-Glyceraldehyde 3-phosphate <=> Glycerone phosphate (R01015, EC 5.3.1.1). Catalysed by triosephosphate isomerase (TIM): CLI64_18615.
Step 5: D-Glyceraldehyde 3-phosphate + Glycerone phosphate <=> D-Fructose 1,6-bisphosphate. D-Fructose 1,6-bisphosphate <=> Glycerone phosphate + D-Glyceraldehyde 3-phosphate (R01068, EC 4.1.2.13). Catalysed by fructose-bisphosphate aldolase, class II: fba (CLI64_28585); fructose-bisphosphate aldolase, class I: CLI64_03645.
Step 6: D-Fructose 1,6-bisphosphate <=> D-Fructose 6-phosphate. D-Fructose 1,6-bisphosphate + H2O <=> D-Fructose 6-phosphate + Orthophosphate (R00762, EC 3.1.3.11). Catalysed by fructose-1,6-bisphosphatase I: CLI64_18975; fructose-1,6-bisphosphatase II / sedoheptulose-1,7-bisphosphatase: glpX (CLI64_18455).
Step 7: D-Fructose 6-phosphate + D-Glyceraldehyde 3-phosphate <=> D-Erythrose 4-phosphate + D-Xylulose 5-phosphate (R01067, EC 2.2.1.1). Catalysed by transketolase: CLI64_08075, tkt (CLI64_25915).
Step 8: D-Erythrose 4-phosphate + Glycerone phosphate <=> Sedoheptulose 1,7-bisphosphate. Sedoheptulose 1,7-bisphosphate <=> Glycerone phosphate + D-Erythrose 4-phosphate (R01829, EC 4.1.2.13). Catalysed by fructose-bisphosphate aldolase, class II: fba; fructose-bisphosphate aldolase, class I: CLI64_03645.
Step 9: From the product of step 7: D-Erythrose 4-phosphate + D-Fructose 6-phosphate <=> Sedoheptulose 7-phosphate + D-Glyceraldehyde 3-phosphate. Sedoheptulose 7-phosphate + D-Glyceraldehyde 3-phosphate <=> D-Erythrose 4-phosphate + D-Fructose 6-phosphate (R08575, EC 2.2.1.2). Catalysed by transaldolase: tal (CLI64_18970), tal (CLI64_28425).
Step 10: From the product of step 8: Sedoheptulose 1,7-bisphosphate <=> Sedoheptulose 7-phosphate. Sedoheptulose 1,7-bisphosphate + H2O <=> Sedoheptulose 7-phosphate + Orthophosphate (R01845, EC 3.1.3.11, 3.1.3.37). Catalysed by fructose-1,6-bisphosphatase II / sedoheptulose-1,7-bisphosphatase: glpX.
Step 11: Sedoheptulose 7-phosphate + D-Glyceraldehyde 3-phosphate <=> D-Ribose 5-phosphate + D-Xylulose 5-phosphate (R01641, EC 2.2.1.1). Catalysed by transketolase: CLI64_08075, tkt.
Step 12: D-Ribose 5-phosphate <=> D-Ribulose 5-phosphate (R01056, EC 5.3.1.6). Catalysed by ribose 5-phosphate isomerase A: CLI64_02650.
Step 13: From the product of step 11: D-Xylulose 5-phosphate <=> D-Ribulose 5-phosphate. D-Ribulose 5-phosphate <=> D-Xylulose 5-phosphate (R01529, EC 5.1.3.1). Catalysed by ribulose-phosphate 3-epimerase: CLI64_26855.
Step 14: D-Ribulose 5-phosphate <=> D-Ribulose 1,5-bisphosphate. ATP + D-Ribulose 5-phosphate <=> ADP + D-Ribulose 1,5-bisphosphate (R01523, EC 2.7.1.19). Catalysed by phosphoribulokinase: CLI64_12340, CLI64_25515.

[Reaction sequence 3]
Step 1: Phytyl diphosphate + Homogentisate <=> 2-Methyl-6-phytylquinol. Phytyl diphosphate + Homogentisate <=> 2-Methyl-6-phytylquinol + Diphosphate + CO2 (R07500, EC 2.5.1.115). Catalysed by homogentisate phytyltransferase / homogentisate geranylgeranyltransferase: CLI64_25765.
Step 2: 2-Methyl-6-phytylquinol <=> 2,3-Dimethyl-5-phytylquinol. 2-Methyl-6-phytylquinol + S-Adenosyl-L-methionine <=> 2,3-Dimethyl-5-phytylquinol + S-Adenosyl-L-homocysteine (R07501, EC 2.1.1.295). Catalysed by MPBQ/MSBQ methyltransferase: CLI64_15980.
Step 3: 2,3-Dimethyl-5-phytylquinol <=> gamma-Tocopherol (R07502, EC 5.5.1.24). Catalysed by tocopherol cyclase: CLI64_21410.
Step 4: gamma-Tocopherol <=> alpha-Tocopherol. S-Adenosyl-L-methionine + gamma-Tocopherol <=> S-Adenosyl-L-homocysteine + alpha-Tocopherol (R07236, EC 2.1.1.95). Catalysed by tocopherol O-methyltransferase: CLI64_01445.
Step 5: From the product of step 1: 2-Methyl-6-phytylquinol <=> delta-Tocopherol (R07503, EC 5.5.1.24). Catalysed by tocopherol cyclase: CLI64_21410.
Step 6: delta-Tocopherol <=> beta-Tocopherol. delta-Tocopherol + S-Adenosyl-L-methionine <=> beta-Tocopherol + S-Adenosyl-L-homocysteine (R07504, EC 2.1.1.95). Catalysed by tocopherol O-methyltransferase: CLI64_01445.
Step 7: From the substrate of step 1: Geranylgeranyl diphosphate + Homogentisate <=> 6-Geranylgeranyl-2-methylbenzene-1,4-diol. Geranylgeranyl diphosphate + Homogentisate <=> Diphosphate + 6-Geranylgeranyl-2-methylbenzene-1,4-diol + CO2 (R10708, EC 2.5.1.116). Catalysed by homogentisate phytyltransferase / homogentisate geranylgeranyltransferase: CLI64_25765.
Step 8: 6-Geranylgeranyl-2-methylbenzene-1,4-diol <=> 6-Geranylgeranyl-2,3-dimethylbenzene-1,4-diol. S-Adenosyl-L-methionine + 6-Geranylgeranyl-2-methylbenzene-1,4-diol <=> S-Adenosyl-L-homocysteine + 6-Geranylgeranyl-2,3-dimethylbenzene-1,4-diol (R10710, EC 2.1.1.295). Catalysed by MPBQ/MSBQ methyltransferase: CLI64_15980.
Step 9: 6-Geranylgeranyl-2,3-dimethylbenzene-1,4-diol <=> gamma-Tocotrienol. gamma-Tocotrienol <=> 6-Geranylgeranyl-2,3-dimethylbenzene-1,4-diol (R10624, EC 5.5.1.24). Catalysed by tocopherol cyclase: CLI64_21410.
Step 10: gamma-Tocotrienol <=> alpha-Tocotrienol. S-Adenosyl-L-methionine + gamma-Tocotrienol <=> S-Adenosyl-L-homocysteine + alpha-Tocotrienol (R10491, EC 2.1.1.95). Catalysed by tocopherol O-methyltransferase: CLI64_01445.
Step 11: From the product of step 7: 6-Geranylgeranyl-2-methylbenzene-1,4-diol <=> delta-Tocotrienol. delta-Tocotrienol <=> 6-Geranylgeranyl-2-methylbenzene-1,4-diol (R10623, EC 5.5.1.24). Catalysed by tocopherol cyclase: CLI64_21410.
Step 12: delta-Tocotrienol <=> beta-Tocotrienol. S-Adenosyl-L-methionine + delta-Tocotrienol <=> S-Adenosyl-L-homocysteine + beta-Tocotrienol (R10492, EC 2.1.1.95). Catalysed by tocopherol O-methyltransferase: CLI64_01445.

[Reaction sequence 4]
Step 1: 5-Phospho-alpha-D-ribose 1-diphosphate + L-Glutamine <=> 5-Phosphoribosylamine. 5-Phosphoribosylamine + Diphosphate + L-Glutamate <=> L-Glutamine + 5-Phospho-alpha-D-ribose 1-diphosphate + H2O (R01072, EC 2.4.2.14). Catalysed by amidophosphoribosyltransferase: CLI64_27275.
Step 2: 5-Phosphoribosylamine <=> 5'-Phosphoribosylglycinamide. ATP + 5-Phosphoribosylamine + Glycine <=> ADP + Orthophosphate + 5'-Phosphoribosylglycinamide (R04144, EC 6.3.4.13). Catalysed by phosphoribosylamine---glycine ligase: CLI64_03250.
Step 3: 5'-Phosphoribosylglycinamide <=> 5'-Phosphoribosyl-N-formylglycinamide. 10-Formyltetrahydrofolate + 5'-Phosphoribosylglycinamide <=> Tetrahydrofolate + 5'-Phosphoribosyl-N-formylglycinamide (R04325, EC 2.1.2.2). Catalysed by phosphoribosylglycinamide formyltransferase 1: CLI64_24270. Alternatively: Formate + ATP + 5'-Phosphoribosylglycinamide <=> ADP + Orthophosphate + 5'-Phosphoribosyl-N-formylglycinamide (R06974, EC 6.3.1.21). Catalysed by phosphoribosylglycinamide formyltransferase 2: purT (CLI64_27755).
Step 4: 5'-Phosphoribosyl-N-formylglycinamide <=> 2-(Formamido)-N1-(5'-phosphoribosyl)acetamidine. ATP + 5'-Phosphoribosyl-N-formylglycinamide + L-Glutamine + H2O <=> ADP + Orthophosphate + 2-(Formamido)-N1-(5'-phosphoribosyl)acetamidine + L-Glutamate (R04463, EC 6.3.5.3). Catalysed by phosphoribosylformylglycinamidine synthase subunit PurS: CLI64_13825; phosphoribosylformylglycinamidine synthase subunit PurQ / glutaminase: CLI64_13820; phosphoribosylformylglycinamidine synthase subunit PurL: CLI64_27280.
Step 5: 2-(Formamido)-N1-(5'-phosphoribosyl)acetamidine <=> Aminoimidazole ribotide. ATP + 2-(Formamido)-N1-(5'-phosphoribosyl)acetamidine <=> ADP + Orthophosphate + Aminoimidazole ribotide (R04208, EC 6.3.3.1). Catalysed by phosphoribosylformylglycinamidine cyclo-ligase: CLI64_09615.
Step 6: Aminoimidazole ribotide <=> 5-Carboxyamino-1-(5-phospho-D-ribosyl)imidazole. ATP + Aminoimidazole ribotide + HCO3- <=> ADP + Orthophosphate + 5-Carboxyamino-1-(5-phospho-D-ribosyl)imidazole (R07404, EC 6.3.4.18). Catalysed by 5-(carboxyamino)imidazole ribonucleotide synthase: CLI64_03315.
Step 7: 5-Carboxyamino-1-(5-phospho-D-ribosyl)imidazole <=> 1-(5-Phospho-D-ribosyl)-5-amino-4-imidazolecarboxylate (R07405, EC 5.4.99.18). Catalysed by 5-(carboxyamino)imidazole ribonucleotide mutase: purE (CLI64_21785).
Step 8: 1-(5-Phospho-D-ribosyl)-5-amino-4-imidazolecarboxylate <=> 1-(5'-Phosphoribosyl)-5-amino-4-(N-succinocarboxamide)-imidazole. ATP + 1-(5-Phospho-D-ribosyl)-5-amino-4-imidazolecarboxylate + L-Aspartate <=> ADP + Orthophosphate + 1-(5'-Phosphoribosyl)-5-amino-4-(N-succinocarboxamide)-imidazole (R04591, EC 6.3.2.6). Catalysed by phosphoribosylaminoimidazole-succinocarboxamide synthase: CLI64_23405.
Step 9: 1-(5'-Phosphoribosyl)-5-amino-4-(N-succinocarboxamide)-imidazole <=> 1-(5'-Phosphoribosyl)-5-amino-4-imidazolecarboxamide. 1-(5'-Phosphoribosyl)-5-amino-4-(N-succinocarboxamide)-imidazole <=> Fumarate + 1-(5'-Phosphoribosyl)-5-amino-4-imidazolecarboxamide (R04559, EC 4.3.2.2). Catalysed by adenylosuccinate lyase: CLI64_09825.
Step 10: 1-(5'-Phosphoribosyl)-5-amino-4-imidazolecarboxamide <=> 1-(5'-Phosphoribosyl)-5-formamido-4-imidazolecarboxamide. 10-Formyltetrahydrofolate + 1-(5'-Phosphoribosyl)-5-amino-4-imidazolecarboxamide <=> Tetrahydrofolate + 1-(5'-Phosphoribosyl)-5-formamido-4-imidazolecarboxamide (R04560, EC 2.1.2.3). Catalysed by phosphoribosylaminoimidazolecarboxamide formyltransferase / IMP cyclohydrolase: purH (CLI64_10705).
Step 11: 1-(5'-Phosphoribosyl)-5-formamido-4-imidazolecarboxamide <=> IMP. IMP + H2O <=> 1-(5'-Phosphoribosyl)-5-formamido-4-imidazolecarboxamide (R01127, EC 3.5.4.10). Catalysed by phosphoribosylaminoimidazolecarboxamide formyltransferase / IMP cyclohydrolase: purH.

[Reaction sequence 5]
Step 1: beta-D-Glucose 6-phosphate <=> D-Glucono-1,5-lactone 6-phosphate. beta-D-Glucose 6-phosphate + NADP+ <=> D-Glucono-1,5-lactone 6-phosphate + NADPH + H+ (R02736, EC 1.1.1.363, 1.1.1.49). Catalysed by glucose-6-phosphate 1-dehydrogenase: CLI64_18965. Alternatively: beta-D-Glucose 6-phosphate + NAD+ <=> D-Glucono-1,5-lactone 6-phosphate + NADH + H+ (R10907, EC 1.1.1.363). Catalysed by glucose-6-phosphate 1-dehydrogenase: CLI64_18965.
Step 2: D-Glucono-1,5-lactone 6-phosphate <=> 6-Phospho-D-gluconate. D-Glucono-1,5-lactone 6-phosphate + H2O <=> 6-Phospho-D-gluconate (R02035, EC 3.1.1.31). Catalysed by 6-phosphogluconolactonase: pgl (CLI64_27040).
Step 3: 6-Phospho-D-gluconate <=> D-Ribulose 5-phosphate. 6-Phospho-D-gluconate + NADP+ <=> D-Ribulose 5-phosphate + CO2 + NADPH + H+ (R01528, EC 1.1.1.44). Catalysed by 6-phosphogluconate dehydrogenase: CLI64_19645. Alternatively: 6-Phospho-D-gluconate + NAD+ <=> D-Ribulose 5-phosphate + CO2 + NADH + H+ (R10221, EC 1.1.1.343). Catalysed by 6-phosphogluconate dehydrogenase: CLI64_19645.
Step 4: D-Ribulose 5-phosphate <=> D-Xylulose 5-phosphate. Reaction R01529 (CLI64_26855), as in step 13 of reaction sequence 2.
Step 5: From the product of step 3: D-Ribulose 5-phosphate <=> D-Ribose 5-phosphate. Reaction R01056 (CLI64_02650), as in step 12 of reaction sequence 2.
Step 6: D-Ribose 5-phosphate + D-Xylulose 5-phosphate <=> Sedoheptulose 7-phosphate + D-Glyceraldehyde 3-phosphate. Reaction R01641 (CLI64_08075, tkt), as in step 11 of reaction sequence 2.
Step 7: Sedoheptulose 7-phosphate + D-Glyceraldehyde 3-phosphate <=> D-Erythrose 4-phosphate + D-Fructose 6-phosphate. Reaction R08575 (tal), as in step 9 of reaction sequence 2.
Step 8: D-Erythrose 4-phosphate + D-Xylulose 5-phosphate <=> D-Fructose 6-phosphate + D-Glyceraldehyde 3-phosphate. Reaction R01067 (CLI64_08075, tkt), as in step 7 of reaction sequence 2.
Step 9: D-Fructose 6-phosphate <=> alpha-D-Glucose 6-phosphate. alpha-D-Glucose 6-phosphate <=> D-Fructose 6-phosphate (R13199, EC 5.3.1.9). Catalysed by glucose-6-phosphate isomerase: pgi (CLI64_18405).
Step 10: alpha-D-Glucose 6-phosphate <=> beta-D-Glucose 6-phosphate (R02739, EC 5.3.1.9). Catalysed by glucose-6-phosphate isomerase: pgi.

[Reaction sequence 6]
Step 1: alpha-D-Glucose <=> alpha-D-Glucose 6-phosphate. ATP + alpha-D-Glucose <=> ADP + alpha-D-Glucose 6-phosphate (R01786, EC 2.7.1.2). Catalysed by glucokinase: CLI64_06740; glucokinase: CLI64_10480, CLI64_24810. Alternatively: Polyphosphate + alpha-D-Glucose <=> Polyphosphate + alpha-D-Glucose 6-phosphate (R02189, EC 2.7.1.63). Catalysed by polyphosphate glucokinase: CLI64_16555.
Step 2: alpha-D-Glucose 6-phosphate <=> D-Fructose 6-phosphate. Reaction R13199 (pgi), as in step 9 of reaction sequence 5.
Step 3: D-Fructose 6-phosphate <=> D-Fructose 1,6-bisphosphate. ATP + D-Fructose 6-phosphate <=> ADP + D-Fructose 1,6-bisphosphate (R00756, EC 2.7.1.11). Catalysed by ATP-dependent phosphofructokinase / diphosphate-dependent phosphofructokinase: CLI64_07480, CLI64_10545.
Step 4: D-Fructose 1,6-bisphosphate <=> Glycerone phosphate + D-Glyceraldehyde 3-phosphate. Reaction R01068 (fba, CLI64_03645), as in step 5 of reaction sequence 2.
Step 5: Glycerone phosphate <=> D-Glyceraldehyde 3-phosphate. Reaction R01015 (CLI64_18615), as in step 4 of reaction sequence 2.
Step 6: D-Glyceraldehyde 3-phosphate <=> 3-Phospho-D-glyceroyl phosphate. Reaction R01061 (gap), as in step 3 of reaction sequence 2. Alternatively: Reaction R01063 (gap), as in step 3 of reaction sequence 2.
Step 7: 3-Phospho-D-glyceroyl phosphate <=> 3-Phospho-D-glycerate. Reaction R01512 (pgk), as in step 2 of reaction sequence 2.
Step 8: 3-Phospho-D-glycerate <=> 2-Phospho-D-glycerate. 2-Phospho-D-glycerate <=> 3-Phospho-D-glycerate (R01518, EC 5.4.2.12). Catalysed by 2,3-bisphosphoglycerate-independent phosphoglycerate mutase: CLI64_28905.
Step 9: 2-Phospho-D-glycerate <=> Phosphoenolpyruvate. 2-Phospho-D-glycerate <=> Phosphoenolpyruvate + H2O (R00658, EC 4.2.1.11). Catalysed by enolase 1/2/3: CLI64_19800.
Step 10: Phosphoenolpyruvate <=> Pyruvate. ATP + Pyruvate <=> ADP + Phosphoenolpyruvate (R00200, EC 2.7.1.40). Catalysed by pyruvate kinase: CLI64_07415, pyk (CLI64_24875), pyk (CLI64_28420).

[Reaction sequence 7]
Step 1: L-Glutamate <=> L-Glutamyl-tRNA(Glu). tRNA(Glu) + L-Glutamate + ATP <=> L-Glutamyl-tRNA(Glu) + Diphosphate + AMP (R05578, EC 6.1.1.17). Catalysed by glutamyl-tRNA synthetase: CLI64_06015.
Step 2: L-Glutamyl-tRNA(Glu) <=> (S)-4-Amino-5-oxopentanoate. L-Glutamyl-tRNA(Glu) + NADPH + H+ <=> (S)-4-Amino-5-oxopentanoate + tRNA(Glu) + NADP+ (R04109, EC 1.2.1.70). Catalysed by glutamyl-tRNA reductase: CLI64_18450.
Step 3: (S)-4-Amino-5-oxopentanoate <=> 5-Aminolevulinate. 5-Aminolevulinate <=> (S)-4-Amino-5-oxopentanoate (R02272, EC 5.4.3.8). Catalysed by glutamate-1-semialdehyde 2,1-aminomutase: hemL (CLI64_16415).
Step 4: 5-Aminolevulinate <=> Porphobilinogen. 2 5-Aminolevulinate <=> Porphobilinogen + 2 H2O (R00036, EC 4.2.1.24). Catalysed by porphobilinogen synthase: CLI64_13060, CLI64_26905.
Step 5: Porphobilinogen <=> Hydroxymethylbilane. 4 Porphobilinogen + H2O <=> Hydroxymethylbilane + 4 Ammonia (R00084, EC 2.5.1.61). Catalysed by hydroxymethylbilane synthase: CLI64_27420.
Step 6: Hydroxymethylbilane <=> Uroporphyrinogen III. Hydroxymethylbilane <=> Uroporphyrinogen III + H2O (R03165, EC 4.2.1.75). Catalysed by uroporphyrinogen III methyltransferase / synthase: cobA (CLI64_25775).
Step 7: Uroporphyrinogen III <=> Coproporphyrinogen III. Uroporphyrinogen III <=> Coproporphyrinogen III + 4 CO2 (R03197, EC 4.1.1.37). Catalysed by uroporphyrinogen decarboxylase: CLI64_06970.
Step 8: Coproporphyrinogen III <=> Protoporphyrinogen IX. Coproporphyrinogen III + Oxygen <=> Protoporphyrinogen IX + 2 CO2 + 2 H2O (R03220, EC 1.3.3.3). Catalysed by coproporphyrinogen III oxidase: CLI64_14575, CLI64_28000. Alternatively: Coproporphyrinogen III + 2 S-Adenosyl-L-methionine <=> Protoporphyrinogen IX + 2 CO2 + 2 L-Methionine + 2 5'-Deoxyadenosine (R06895, EC 1.3.98.3). Catalysed by oxygen-independent coproporphyrinogen III oxidase: hemN (CLI64_10680), CLI64_13145, hemN (CLI64_27990).
Step 9: Protoporphyrinogen IX <=> Protoporphyrin. Protoporphyrinogen IX + 3 Acceptor <=> Protoporphyrin + 3 Reduced acceptor (R12605, EC 1.3.99.-). Catalysed by protoporphyrinogen IX oxidase: CLI64_02675.
Step 10: Protoporphyrin <=> Heme. Protoporphyrin + Fe2+ <=> Heme + 2 H+ (R00310, EC 4.98.1.1). Catalysed by protoporphyrin/coproporphyrin ferrochelatase: CLI64_09840, CLI64_19700.

[Reaction sequence 8 (genes listed for only part of it)]
Step 1: Geranylgeranyl diphosphate <=> Prephytoene diphosphate. 2 Geranylgeranyl diphosphate <=> Diphosphate + Prephytoene diphosphate (R02065, EC 2.5.1.32). Catalysed by 15-cis-phytoene synthase: CLI64_05540.
Step 2: Prephytoene diphosphate <=> 15-cis-Phytoene. Prephytoene diphosphate <=> Diphosphate + 15-cis-Phytoene (R04218, EC 2.5.1.32). Catalysed by 15-cis-phytoene synthase: CLI64_05540.
Step 3: 15-cis-Phytoene <=> 15,9'-dicis-Phytofluene. 15-cis-Phytoene + Plastoquinone <=> 15,9'-dicis-Phytofluene + Plastoquinol (R09653, EC 1.3.5.5). Catalysed by 15-cis-phytoene desaturase: pds (CLI64_05545).
Step 4: 15,9'-dicis-Phytofluene <=> 9,15,9'-tricis-zeta-Carotene. 15,9'-dicis-Phytofluene + Plastoquinone <=> 9,15,9'-tricis-zeta-Carotene + Plastoquinol (R09654, EC 1.3.5.5). Catalysed by 15-cis-phytoene desaturase: pds.
Step 5: 9,15,9'-tricis-zeta-Carotene <=> 9,9'-dicis-zeta-Carotene (R09655, EC 5.2.1.12). Catalysed by zeta-carotene isomerase: CLI64_04270.
Step 6: 9,9'-dicis-zeta-Carotene <=> 7,9,9'-tricis-Neurosporene. 9,9'-dicis-zeta-Carotene + Quinone <=> 7,9,9'-tricis-Neurosporene + Hydroquinone (R09656, EC 1.3.5.6). Catalysed by zeta-carotene desaturase: zds (CLI64_24205).
Step 7: 7,9,9'-tricis-Neurosporene <=> 7,9,7',9'-tetracis-Lycopene. 7,9,9'-tricis-Neurosporene + Quinone <=> 7,9,7',9'-tetracis-Lycopene + Hydroquinone (R09658, EC 1.3.5.6). Catalysed by zeta-carotene desaturase: zds.
Step 8: 7,9,7',9'-tetracis-Lycopene <=> Lycopene (R07512, EC 5.2.1.13). Catalysed by prolycopene isomerase: crtH (CLI64_01070).
Step 9: From the product of step 2: 15-cis-Phytoene <=> all-trans-Phytofluene. Reaction R09692. No gene is listed for this step.
Step 10: all-trans-Phytofluene <=> all-trans-zeta-Carotene. all-trans-Phytofluene + Acceptor <=> all-trans-zeta-Carotene + Reduced acceptor (R04787, EC 1.3.5.5). Catalysed by 15-cis-phytoene desaturase: pds.
Step 11: all-trans-zeta-Carotene <=> all-trans-Neurosporene. all-trans-zeta-Carotene + Reduced acceptor + Oxygen <=> all-trans-Neurosporene + 2 H2O + Acceptor (R04798, EC 1.3.5.6). Catalysed by zeta-carotene desaturase: zds.
Step 12: all-trans-Neurosporene <=> Lycopene. all-trans-Neurosporene + Reduced acceptor + Oxygen <=> Lycopene + Acceptor + 2 H2O (R04800, EC 1.3.5.6). Catalysed by zeta-carotene desaturase: zds.

[Reaction sequence 9]
Step 1: Chorismate <=> Isochorismate (R01717, EC 5.4.4.2). Catalysed by menaquinone-specific isochorismate synthase: CLI64_20385.
Step 2: Isochorismate <=> 2-Succinyl-5-enolpyruvyl-6-hydroxy-3-cyclohexene-1-carboxylate. Isochorismate + 2-Oxoglutarate <=> 2-Succinyl-5-enolpyruvyl-6-hydroxy-3-cyclohexene-1-carboxylate + CO2 (R08165, EC 2.2.1.9). Catalysed by 2-succinyl-5-enolpyruvyl-6-hydroxy-3-cyclohexene-1-carboxylate synthase: CLI64_24145.
Step 3: 2-Succinyl-5-enolpyruvyl-6-hydroxy-3-cyclohexene-1-carboxylate <=> (1R,6R)-6-Hydroxy-2-succinylcyclohexa-2,4-diene-1-carboxylate. 2-Succinyl-5-enolpyruvyl-6-hydroxy-3-cyclohexene-1-carboxylate <=> (1R,6R)-6-Hydroxy-2-succinylcyclohexa-2,4-diene-1-carboxylate + Pyruvate (R08166, EC 4.2.99.20). Catalysed by 2-succinyl-6-hydroxy-2,4-cyclohexadiene-1-carboxylate synthase: menH (CLI64_25165).
Step 4: (1R,6R)-6-Hydroxy-2-succinylcyclohexa-2,4-diene-1-carboxylate <=> 2-Succinylbenzoate. 2-Succinylbenzoate + H2O <=> (1R,6R)-6-Hydroxy-2-succinylcyclohexa-2,4-diene-1-carboxylate (R04031, EC 4.2.1.113). Catalysed by o-succinylbenzoate synthase: CLI64_20375.
Step 5: 2-Succinylbenzoate <=> 2-Succinylbenzoyl-CoA. ATP + 2-Succinylbenzoate + CoA <=> AMP + Diphosphate + 2-Succinylbenzoyl-CoA (R04030, EC 6.2.1.26). Catalysed by o-succinylbenzoate---CoA ligase: CLI64_20370.
Step 6: 2-Succinylbenzoyl-CoA <=> 1,4-Dihydroxy-2-naphthoyl-CoA. 2-Succinylbenzoyl-CoA <=> 1,4-Dihydroxy-2-naphthoyl-CoA + H2O (R07263, EC 4.1.3.36). Catalysed by naphthoate synthase: CLI64_01625.
Step 7: 1,4-Dihydroxy-2-naphthoyl-CoA <=> 1,4-Dihydroxy-2-naphthoate. 1,4-Dihydroxy-2-naphthoyl-CoA + H2O <=> 1,4-Dihydroxy-2-naphthoate + CoA (R07262, EC 3.1.2.28). Catalysed by 1,4-dihydroxy-2-naphthoyl-CoA hydrolase: CLI64_20365.

This pathway is Metabolic pathways - Nostoc sp. CENA543.
KEGG pathway noe01100
Class: Pathway map
